One subsystem of Path2Models BMID000000141639, a genome-scale metabolic model of Sphaerochaeta globosa (strain ATCC BAA-1886 / DSM 22777 / Buddy): 1 reaction and 1 gene.
The model assigns no subsystems; reactions are grouped by the KEGG pathway of their KEGG reaction, so a group may be only a fragment of its pathway. Arrows are two-way because the pipeline did not curate directions.

reaction | equation | compartment | EC | gene rule | PMID
acetaldehyde:NAD+ oxidoreductase (CoA-acetylating) | H(+) + NADH(2-) + acetyl-CoA(4-) <-> CoA + acetaldehyde + NAD(+) | intracellular | 1.2.1.10 | SpiBuddy_0965 | -

Subsystem: Dioxin degradation